Citric Acid Cycle in an organism or community that the file does not name
Subsystem of SRR9220057.asm1 (Gibbons-Lab/2021_microbiome_course_data), a genome-scale metabolic model of an organism or community that the file does not name. It holds 19 reactions and 40 genes.
The model file names no subsystems; reactions are grouped by the subsystem or pathway that their identifiers have in BiGG, VMH, KEGG or MetaCyc, so a group may be only a fragment of its pathway.

1. Oxoglutarate dehydrogenase (dihydrolipoamide S-succinyltransferase), EC 2.3.1.61
   CoA + S Succinyldihydrolipoamide => Dihydrolipoamide + Succinyl-CoA  (cytosol)
   Genes: k141_2522_161
   MetaNetX MNXR95656

2. Succinyl-CoA synthetase (ADP-forming), EC 6.2.1.5
   ATP + CoA + Succinate <=> ADP + Phosphate + Succinyl-CoA  (cytosol)
   Genes: k141_2522_159 or k141_858_4 or (k141_2522_159 and k141_2522_160)
   Rhea 17661, 17662; KEGG R00405; MetaNetX MNXR104635

3. FRD, EC 1.3.5.1
   FADH2 + Fumarate => FAD + Succinate  (cytosol)
   Genes: (k141_2522_163 and k141_2522_164) or (k141_1766_91 and k141_1766_93 and k141_1766_94)
   Rhea 30343, 30344; KEGG R00408; MetaNetX MNXR99636

4. Fumarate reductase, EC 1.3.99.1
   2-Demethylmenaquinol 8 + Fumarate => 2-Demethylmenaquinone 8 + Succinate  (cytosol)
   Genes: k141_2522_164 or (k141_2522_163 and k141_2522_164) or (k141_1766_91 and k141_1766_92 and k141_1766_93 and k141_1766_94) or (k141_2522_163 and k141_2522_164 and k141_2522_165 and k141_2522_166)
   MetaNetX MNXR99639

5. Fumarase, EC 4.2.1.2
   Fumarate + H2O <=> L-Malate  (cytosol)
   Genes: k141_1536_1 or k141_1766_60 or k141_342_1 or k141_612_17 or k141_612_18 or (k141_342_1 and k141_612_18)
   Rhea 12460, 12461; KEGG R01082; MetaNetX MNXR99705

6. Malate dehydrogenase, EC 1.1.1.299, 1.1.1.37
   L-Malate + NAD+ <=> H+ + NADH + Oxaloacetate  (cytosol)
   Genes: k141_1720_38 or k141_2734_30
   Rhea 21432, 21433; KEGG R00342; MetaNetX MNXR101439

7. Citrate synthase, EC 2.3.3.1, 2.3.3.16, 2.3.3.3
   Acetyl-CoA + H2O + Oxaloacetate => Citrate + CoA + H+  (cytosol)
   Genes: k141_2522_168
   Rhea 16845, 16846; KEGG R00351; MetaNetX MNXR96920

8. Aconitate hydratase, EC 4.2.1.3
   Citrate <=> Isocitrate  (cytosol)
   Genes: k141_102_38 or k141_102_39 or k141_2740_19 or k141_2897_23
   Rhea 10336, 10337; KEGG R01324; MetaNetX MNXR95384

9. Aconitase (half-reaction B, Isocitrate hydro-lyase), EC 4.2.1.3
   Cis-Aconitate + H2O <=> Isocitrate  (cytosol)
   Genes: k141_102_39 or k141_2522_111 or k141_2740_19 or k141_2897_23
   Rhea 22144, 22145; KEGG R01900; MetaNetX MNXR95387

10. Isocitrate dehydrogenase (NADP), EC 1.1.1.42
   Isocitrate + NADP+ <=> 2-Oxoglutarate + CO2 + NADPH  (cytosol)
   Genes: k141_2606_5
   Rhea 19629, 19630; KEGG R00267; MetaNetX MNXR100781

11. 2-Oxogluterate dehydrogenase, EC 1.2.1.52, 1.2.4.2, 1.8.1.4, 2.3.1.61
   2-Oxoglutarate + CoA + NAD+ => CO2 + NADH + Succinyl-CoA  (cytosol)
   Genes: (k141_1478_1 and k141_2740_21) or (k141_2522_161 and k141_2522_162) or (k141_2522_161 and k141_2522_162 and k141_2633_3) or (k141_2522_161 and k141_2522_162 and k141_2740_21)
   Rhea 27786, 27787; KEGG R08549; MetaNetX MNXR95655

12. MNXR84838
   2-Oxoglutarate + CoA + 2 Oxidized ferredoxin => CO2 + 2 Reduced ferredoxin + H+ + Succinyl-CoA  (cytosol)
   Genes: k141_2522_162

13. 2 oxoglutarate decarboxylase, EC 4.1.1.71
   2-Oxoglutarate + H+ => CO2 + Succinic semialdehyde  (cytosol)
   Genes: k141_1155_80 or k141_1745_3 or k141_2522_162
   Rhea 10524, 10525; KEGG R00272; MetaNetX MNXR102243

14. Aconitase (half-reaction A, Citrate hydro-lyase), EC 4.2.1.3
   Citrate <=> Cis-Aconitate + H2O  (cytosol)
   Genes: k141_102_39 or k141_2522_111 or k141_2740_19 or k141_2897_23
   Rhea 10228, 10229; KEGG R01325; MetaNetX MNXR95386

15. Citrate lyase, EC 4.1.3.6
   Citrate => Acetate + Oxaloacetate  (cytosol)
   Genes: (k141_2306_13 and k141_2306_14) or (k141_2306_12 and k141_2306_13 and k141_2306_14) or (k141_2306_12 and k141_2306_13 and k141_2306_14 and k141_2306_15)
   Rhea 10760, 10761; KEGG R00362; MetaNetX MNXR96731

16. Malate dehydrogenase (ubiquinone 8 as acceptor)
   L-Malate + Ubiquinone-8 => Oxaloacetate + Ubiquinol-8  (cytosol)
   Genes: k141_1155_20
   Rhea 29083, 29084; MetaNetX MNXR101440

17. Malate dehydrogenase (menaquinone 8 as acceptor)
   L-Malate + Menaquinone 8 => Menaquinol 8 + Oxaloacetate  (cytosol)
   Genes: k141_1155_20
   Rhea 29087, 29088; MetaNetX MNXR101441

18. Fumarate reductase
   Fumarate + Menaquinol 8 => Menaquinone 8 + Succinate  (cytosol)
   Genes: k141_2522_164 or (k141_2522_163 and k141_2522_164) or (k141_1766_91 and k141_1766_92 and k141_1766_93 and k141_1766_94) or (k141_2522_163 and k141_2522_164 and k141_2522_165 and k141_2522_166)
   Rhea 29215, 29216; MetaNetX MNXR99637

19. Succinate dehydrogenase, EC 1.3.5.1
   FADH2 + Fumarate => FAD + Succinate  (cytosol)
   Genes: k141_100_4 or k141_101_34 or k141_2647_45 or (k141_2522_163 and k141_2522_164) or (k141_1766_91 and k141_1766_93 and k141_1766_94) or (k141_2522_163 and k141_2522_164 and k141_2522_165 and k141_2522_166)
   Rhea 30343, 30344; KEGG R00408; MetaNetX MNXR99636